One subsystem of Bradyrhizobium japonicum USDA 110 (ModelSEED/ProjectNotebooks), a genome-scale metabolic model of Bradyrhizobium diazoefficiens USDA 110: 52 reactions and 44 genes.
The model file names no subsystems; reactions are grouped by the subsystem or pathway that their identifiers have in BiGG, VMH, KEGG or MetaCyc, so a group may be only a fragment of its pathway.

1. GMP:pyrophosphate phosphoribosyltransferase, EC 2.4.2.22, 2.4.2.7, 2.4.2.8
   PRPP + Guanine → PPi + GMP  (cytosol)
   Genes: peg_5610

2. Guanosine 5'-monophosphate phosphohydrolase, EC 3.1.3.5
   H2O + GMP → H+ + Guanosine + Phosphate  (cytosol)
   Genes: peg_2654

3. ATP:(d)GMP phosphotransferase, EC 2.7.4.8
   GMP + ATP ⇌ GDP + ADP  (cytosol)
   Genes: peg_4088 or peg_1228

4. 5-Phosphoribosylamine:pyrophosphate phosphoribosyltransferase, EC 2.4.2.14
   PRPP + H2O + L-Glutamine → 5-Phosphoribosylamine + PPi + L-Glutamate  (cytosol)
   Genes: peg_4060

5. 5-Phospho-D-ribosylamine:glycine ligase (ADP-forming), EC 6.3.4.13
   5-Phosphoribosylamine + ATP + Glycine → H+ + GAR + ADP + Phosphate  (cytosol)
   Genes: peg_7498

6. 10-Formyltetrahydrofolate:5'-phosphoribosylglycinamide, EC 2.1.2.2
   GAR + 10-Formyltetrahydrofolate ⇌ H+ + N-Formyl-GAR + Tetrahydrofolate  (cytosol)
   Genes: peg_4126

7. 10-Formyltetrahydrofolate:5'-phosphoribosyl-5-amino-4-, EC 2.1.2.3
   AICAR + 10-Formyltetrahydrofolate ⇌ FAICAR + Tetrahydrofolate  (cytosol)
   Genes: peg_581

8. IMP 1,2-hydrolase (decyclizing), EC 2.1.2.3, 3.5.4.10
   IMP + H2O ⇌ FAICAR  (cytosol)
   Genes: peg_581

9. 5'-Phosphoribosylformylglycinamide:L-glutamine amido-ligase, EC 6.3.5.3
   N-Formyl-GAR + H2O + ATP + L-Glutamine → H+ + ADP + 5'-Phosphoribosylformylglycinamidine + L-Glutamate + Phosphate  (cytosol)
   Genes: peg_5723 and peg_5728 and peg_5719

10. 2-(Formamido)-N1-(5-phosphoribosyl)acetamidine cyclo-ligase, EC 6.3.3.1
   5'-Phosphoribosylformylglycinamidine + ATP ⇌ H+ + AIR + ADP + Phosphate  (cytosol)
   Genes: peg_4125

11. Guanosine 5'-triphosphate pyrophosphohydrolase, EC 3.6.1.19, 3.6.1.8
   GTP + H2O → PPi + GMP  (cytosol)
   Genes: peg_4494

12. ATP:GTP 3'-pyrophosphotransferase, EC 2.7.6.5
   GTP + ATP ⇌ AMP + Guanosine 5'-triphosphate,3'-diphosphate  (cytosol)
   Genes: peg_5065

13. 2'-Deoxyinosine-5'-triphosphate pyrophosphohydrolase, EC 3.6.1.-, 3.6.1.19
   dITP + H2O → dIMP + PPi  (cytosol)
   Genes: peg_4494

14. ATP:nucleoside-diphosphate phosphatransferase, EC 2.7.4.6
   IDP + ATP ⇌ ADP + ITP  (cytosol)
   Genes: peg_4119

15. Inosine 5'-triphosphate pyrophosphohydrolase, EC 3.6.1.-, 3.6.1.19, 3.6.1.8
   H2O + ITP → IMP + PPi  (cytosol)
   Genes: peg_4494

16. Inosine 5'-monophosphate phosphohydrolase, EC 3.1.3.5, 3.1.3.99
   IMP + H2O → H+ + Inosine + Phosphate  (cytosol)
   Genes: peg_2654

17. IMP:NAD+ oxidoreductase, EC 1.1.1.205
   NAD + IMP + H2O ⇌ H+ + NADH + XMP  (cytosol)
   Genes: peg_3972 or peg_5551 or peg_4638

18. Xanthosine-5'-phosphate:L-glutamine amido-ligase (AMP-forming), EC 6.3.5.2
   H2O + ATP + L-Glutamine + XMP → H+ + AMP + PPi + L-Glutamate + GMP  (cytosol)
   Genes: peg_3989

19. Xanthosine 5'-phosphate phosphohydrolase, EC 3.1.3.5
   H2O + XMP → H+ + Xanthosine + Phosphate  (cytosol)
   Genes: peg_2654

20. IMP:L-aspartate ligase (GDP-forming), EC 6.3.4.4
   GTP + IMP + L-Aspartate → 2 H+ + Adenylosuccinate + GDP + Phosphate  (cytosol)
   Genes: peg_7052

21. N6-(1,2-Dicarboxyethyl)AMP AMP-lyase, EC 4.3.2.2
   Adenylosuccinate ⇌ Fumarate + AMP  (cytosol)
   Genes: peg_5690

22. 1-(5'-Phosphoribosyl)-5-amino-4-(N-succinocarboxamide)-imidazole, EC 4.3.2.2
   SAICAR ⇌ Fumarate + AICAR  (cytosol)
   Genes: peg_5690

23. 1-(5-Phospho-D-ribosyl)-5-amino-4-imidazolecarboxylate carboxy-lyase, EC 4.1.1.21
   H+ + 5'-Phosphoribosyl-4-carboxy-5-aminoimidazole → CO2 + AIR  (cytosol)
   Genes: peg_7115 and peg_7114

24. Urea amidohydrolase, EC 3.5.1.5
   2 H+ + Urea + H2O → CO2 + 2 NH3  (cytosol)
   Genes: peg_1455 and peg_1454 and peg_1457

25. AMP phosphoribohydrolase, EC 3.2.2.4
   AMP + H2O ⇌ ribose-5-phosphate + Adenine  (cytosol)
   Genes: peg_7912

26. AMP:pyrophosphate phosphoribosyltransferase, EC 2.4.2.7, 2.4.2.8
   Adenine + PRPP → AMP + PPi  (cytosol)
   Genes: peg_2490

27. Adenosine 5'-monophosphate phosphohydrolase, EC 3.1.3.5
   AMP + H2O → H+ + Adenosine + Phosphate  (cytosol)
   Genes: peg_2654

28. ATP:sulfate adenylyltransferase, EC 2.7.7.4
   H+ + Sulfate + ATP ⇌ PPi + APS  (cytosol)
   Genes: peg_1476 and peg_1475

29. ATP:adenylylsulfate 3'-phosphotransferase, EC 2.7.1.25
   APS + ATP ⇌ 3-phosphoadenylylsulfate + ADP  (cytosol)
   Genes: peg_1475

30. Guanine aminohydrolase, EC 3.5.4.3
   H+ + H2O + Guanine → XAN + NH3  (cytosol)
   Genes: peg_3880

31. Xanthine:NAD+ oxidoreductase, EC 1.17.1.4
   NAD + HYXN + H2O ⇌ H+ + XAN + NADH  (cytosol)
   Genes: peg_5211 or peg_5210 or peg_2218 or peg_2217 or peg_2219 or peg_5209

32. xanthine:NAD+ oxidoreductase, EC 1.1.1.204, 1.17.1.4
   NAD + XAN + H2O ⇌ H+ + Urate + NADH  (cytosol)
   Genes: peg_5211 or peg_5210 or peg_2218 or peg_2217 or peg_2219 or peg_5209

33. XMP:pyrophosphate phosphoribosyltransferase, EC 2.4.2.22, 2.4.2.8
   XAN + PRPP → PPi + XMP  (cytosol)
   Genes: peg_5610

34. Ribonucleotide reductase: GDP, EC 1.17.4.1
   trdrd + GDP → dGDP + H2O + trdox  (cytosol)
   Genes: peg_7 and peg_6

35. ATP:(d)GMP phosphotransferase, EC 2.7.4.12, 2.7.4.8
   ATP + dGMP ⇌ ADP + dGDP  (cytosol)
   Genes: peg_4088 or peg_1228

36. ATP:nucleoside-diphosphate phosphatransferase, EC 2.7.4.6
   dGDP + ATP ⇌ ADP + dGTP  (cytosol)
   Genes: peg_4119

37. 2'-Deoxyguanosine 5'-triphosphate pyrophosphohydrolase, EC 3.6.1.-, 3.6.1.19
   dGTP + H2O → PPi + dGMP  (cytosol)
   Genes: peg_4494

38. 2'-Deoxyguanosine 5'-monophosphate phosphohydrolase, EC 3.1.3.5
   H2O + dGMP → H+ + Deoxyguanosine + Phosphate  (cytosol)
   Genes: peg_2654

39. dGTP triphosphohydrolase, EC 3.1.5.1
   dGTP + H2O ⇌ H+ + Deoxyguanosine + Triphosphate  (cytosol)
   Genes: peg_4758

40. Ribonucleotide reductase: ADP, EC 1.17.4.1
   trdrd + ADP → dADP + H2O + trdox  (cytosol)
   Genes: peg_7 and peg_6

41. ATP:nucleoside-diphosphate phosphatransferase, EC 2.7.4.6
   dADP + ATP ⇌ ADP + dATP  (cytosol)
   Genes: peg_4119

42. ATP:AMP phosphotransferase, EC 2.7.4.11, 2.7.4.3
   ATP + dAMP ⇌ dADP + ADP  (cytosol)
   Genes: peg_5379

43. XTP pyrophosphohydrolase, EC 3.6.1.-, 3.6.1.19, 3.6.1.66
   XTP + H2O → PPi + XMP  (cytosol)
   Genes: peg_4494

44. 2'-Deoxyadenosine 5'-monophosphate phosphohydrolase, EC 3.1.3.5
   H2O + dAMP → H+ + Deoxyadenosine + Phosphate  (cytosol)
   Genes: peg_2654

45. ATP:nucleoside-diphosphate phosphatransferase, EC 2.7.4.6
   GDP + ATP ⇌ GTP + ADP  (cytosol)
   Genes: peg_4119

46. Guanosine-3',5'-bis(diphosphate) 3'-pyrophosphohydrolase, EC 3.1.7.2
   Guanosine 3',5'-bis(diphosphate) + H2O → GDP + PPi  (cytosol)
   Genes: peg_5065

47. 1-(5-Phosphoribosyl)-5-amino-4-carboxyimidazole:L-aspartate ligase, EC 6.3.2.6
   L-Aspartate + 5'-Phosphoribosyl-4-carboxy-5-aminoimidazole + ATP → 2 H+ + SAICAR + ADP + Phosphate  (cytosol)
   Genes: peg_5729 or peg_812

48. ATP phosphohydrolase (protein-secreting), EC 3.6.1.15, 3.6.1.3, 3.6.1.5
   H2O + ATP → H+ + ADP + Phosphate  (cytosol)
   Genes: none (spontaneous)

49. ATP pyrophosphate-lyase (cyclizing), EC 4.6.1.1
   ATP → cAMP + PPi  (cytosol)
   Genes: peg_570

50. ATP:AMP phosphotransferase, EC 2.7.4.3
   AMP + ATP ⇌ 2 ADP  (cytosol)
   Genes: peg_5379

51. rxn04457
   H+ + 5-Hydroxy-2-oxo-4-ureido-2,5-dihydro-1H-imidazole-5-carboxylate → CO2 + (R)-Allantoin  (cytosol)
   Genes: none (spontaneous)

52. rxn04456, EC 4.1.1.-
   H+ + 5-Hydroxy-2-oxo-4-ureido-2,5-dihydro-1H-imidazole-5-carboxylate → CO2 + (S)(+)-Allantoin_C4H6N4O3  (cytosol)
   Genes: none (spontaneous)

Genes: peg_2654, peg_5610, peg_3989, peg_4060, peg_4494, peg_5065, peg_4119, peg_4125, peg_7115, peg_7114, peg_1455, peg_1454, peg_1457, peg_7912, peg_1476, peg_1475, peg_2490, peg_3880, peg_4126, peg_5211, peg_5210, peg_2218, peg_2217, peg_2219, peg_5209, peg_581, peg_3972, peg_5551, peg_4638, peg_7052, peg_7, peg_6, peg_5723, peg_5728, peg_5719, peg_5690, peg_4088, peg_1228, peg_5379, peg_4758, peg_7498, peg_5729, peg_812, peg_570

Subsystem: Purine metabolism